1491.662 (emmamglass/PATHGENN): Toluene degradation
Organism: Clostridium botulinum
3 reactions and 1 gene.
The model file names no subsystems; reactions are grouped by the subsystem or pathway that their identifiers have in BiGG, VMH, KEGG or MetaCyc, so a group may be only a fragment of its pathway.
Identifiers like llu:AKJ09_01258 are KEGG genes, often of other species, which seem to stand in for this genome's matching genes.

1. Dienelactone Hydrolase, EC 3.1.1.45
   2-Chloro-5-methyl-cis-dienelactone + H2O ⇌ 2-Chloro-5-methylmaleylacetate + H+  (cytosol)
   Genes: llu:AKJ09_01258

2. Dienelactone Hydrolase, EC 3.1.1.45
   3-Chloro-2-methylmaleylacetate + H+ → 3-Chloro-2-methyldienelactone + H2O  (cytosol)
   Genes: llu:AKJ09_01258

3. 4-hydroxybenzaldehyde:NAD+ oxidoreductase, EC 1.2.1.28, 1.2.1.64
   p-Hydroxybenzaldehyde + H2O + NAD → NADH + 2 H+ + 4-Hydroxybenzoate  (cytosol)